HOT1A3_2OrMore_gapfill_model_SEED_model (wosnat/HOT1A3-model): Cyanoamino acid metabolism
Organism: an organism or community that the file does not name
4 reactions and 4 genes.
The model file names no subsystems; reactions are grouped by the subsystem or pathway that their identifiers have in BiGG, VMH, KEGG or MetaCyc, so a group may be only a fragment of its pathway.

- L-Glutamate + 3-Aminopropiononitrile ⇌ H2O + gamma-Glutamyl-3-aminopropiononitrile in the cytosol_0. gamma-Glutamyl-beta-aminopropiononitrile amidohydrolase (EC 2.3.2.2), encoded by ACZ81_RS11015 or ACZ81_RS02395 or ACZ81_RS01825.
- L-Glutamate + L-3-Cyanoalanine ⇌ H2O + gamma-Glutamyl-beta-cyanoalanine in the cytosol_0. (5-Glutamyl)-peptide:amino-acid 5-glutamyltransferase (EC 2.3.2.2), encoded by ACZ81_RS11015 or ACZ81_RS02395 or ACZ81_RS01825.
- H2O + (R)-Prunasin ⇌ D-Glucose + Mandelonitrile in the cytosol_0. Prunasin beta D glucohydrolase (EC 3.2.1.118), encoded by ACZ81_RS18565.
- D-Glucose + (R)-Prunasin ⇌ H2O + (R)-Amygdalin in the cytosol_0. amygdalin beta-glucosidase (EC 3.2.1.117), encoded by ACZ81_RS18565.